Sulfur metabolism in Sphingomonas sanxanigenens DSM 19645 = NX02
Subsystem of KBase model GCF_000512205.2, a genome-scale metabolic model of Sphingomonas sanxanigenens DSM 19645 = NX02. It holds 3 reactions and 2 genes.
The model file names no subsystems; reactions are grouped by the subsystem or pathway that their identifiers have in BiGG, VMH, KEGG or MetaCyc, so a group may be only a fragment of its pathway.

reaction | equation | compartment | EC | gene rule | PMID
AMP,sulfite:thioredoxin-disulfide oxidoreductase(adenosine-5'-phosphosulfate-forming) | APS + trdrd → AMP + H+ + Sulfite + trdox | cytosol | 1.8.4.10 | NX02_RS12775 | -
hydrogen-sulfide:NADP+ oxidoreductase | 3 H2O + 3 NADP + H2S ⇌ 3 NADPH + 3 H+ + Sulfite | cytosol | 1.8.1.2, 1.8.2.2 | NX02_RS12765 | -
adenosine 3',5'-bisphosphate,sulfite:oxidized-thioredoxin oxidoreductase (3'-phosphoadenosine-5'-phosphosulfate -forming) | 3-phosphoadenylylsulfate + trdrd → Adenosine 3-5-bisphosphate + H+ + Sulfite + trdox | cytosol | 1.8.4.8 | NX02_RS12775 | -

Genes: NX02_RS12775, NX02_RS12765